AGORA2 Escherichia coli XH140A: Transport, periplasmatic (part 1 of 5)
Organism: Escherichia coli XH140A
1137 reactions.

1. 1,5-Diaminopentane diffusion extracellular to periplasm
   1,5-Diaminopentane [extracellular space] <=> 1,5-Diaminopentane [periplasm]

2. Lysine/Cadaverine antiporter, periplasmatic
   1,5-Diaminopentane [cytosol] + H+ [periplasm] + L-lysine [periplasm] <=> 1,5-Diaminopentane [periplasm] + H+ [cytosol] + L-lysine [cytosol]

3. L-lysine reversible transport via proton symport, periplasmatic
   H+ [periplasm] + L-lysine [periplasm] <=> H+ [cytosol] + L-lysine [cytosol]

4. L-lysine transport out via proton antiport (cytoplasm to extracellular), periplasmatic
   H+ [periplasm] + L-lysine [cytosol] => H+ [cytosol] + L-lysine [periplasm]

5. L-lysine diffusion extracellular to periplasm
   L-lysine [extracellular space] <=> L-lysine [periplasm]

6. 1,5-Diaminopentane (cadaverine) export, periplasmatic
   1,5-Diaminopentane [cytosol] => 1,5-Diaminopentane [periplasm]

7. 1-hydroxy S-ibuprofen-glucuronide diffusion extracellular to periplasm
   1-hydroxy S-ibuprofen-glucuronide [extracellular space] <=> 1-hydroxy S-ibuprofen-glucuronide [periplasm]

8. Glucuronate transport in via proton symport (in),1-hydroxy S-ibuprofen-glucuronide, periplasmatic
   1-hydroxy S-ibuprofen-glucuronide [periplasm] + H+ [periplasm] => 1-hydroxy S-ibuprofen-glucuronide [cytosol] + H+ [cytosol]

9. beta-glucuronidase reaction product export,1-hydroxy S-ibuprofen, periplasmatic
   1-hydroxy S-ibuprofen [cytosol] => 1-hydroxy S-ibuprofen [periplasm]

10. 1-hydroxy S-ibuprofen diffusion extracellular to periplasm
   1-hydroxy S-ibuprofen [extracellular space] <=> 1-hydroxy S-ibuprofen [periplasm]

11. 1-OH-midazolam-glucuronide diffusion extracellular to periplasm
   1-OH-midazolam-glucuronide [extracellular space] <=> 1-OH-midazolam-glucuronide [periplasm]

12. Glucuronate transport in via proton symport 1-OH-midazolam-glucuronide, periplasmatic
   1-OH-midazolam-glucuronide [periplasm] + H+ [periplasm] => 1-OH-midazolam-glucuronide [cytosol] + H+ [cytosol]

13. beta-glucuronidase reaction product export 1-OH-midazolam, periplasmatic
   1-OH-midazolam [cytosol] => 1-OH-midazolam [periplasm]

14. 1-OH-midazolam diffusion extracellular to periplasm
   1-OH-midazolam [extracellular space] <=> 1-OH-midazolam [periplasm]

15. 2-Dehydro-3-deoxy-D-gluconate diffusion extracellular to periplasm
   2-Dehydro-3-deoxy-D-gluconate [extracellular space] <=> 2-Dehydro-3-deoxy-D-gluconate [periplasm]

16. 2-dehydro-3-deoxy-D-gluconate transport via proton symport, reversible, periplasmatic
   2-Dehydro-3-deoxy-D-gluconate [periplasm] + H+ [periplasm] <=> 2-Dehydro-3-deoxy-D-gluconate [cytosol] + H+ [cytosol]

17. 2-Demethylmenaquinone 8 diffusion extracellular to periplasm
   2-Demethylmenaquinone 8 [extracellular space] <=> 2-Demethylmenaquinone 8 [periplasm]

18. 2-Demethylmenaquinone 8 uptake via ABC transporter, periplasmatic
   2-Demethylmenaquinone 8 [periplasm] + ATP [cytosol] + H2O [cytosol] => 2-Demethylmenaquinone 8 [cytosol] + ADP [cytosol] + H+ [cytosol] + phosphate [cytosol]

19. 2-hydroxy-atorvastatin-acyl-glucuronide diffusion extracellular to periplasm
   2-hydroxy-atorvastatin-acyl-glucuronide [extracellular space] <=> 2-hydroxy-atorvastatin-acyl-glucuronide [periplasm]

20. Glucuronate transport in via proton symport 2-hydroxy-atorvastatin-acyl-glucuronide, periplasmatic
   2-hydroxy-atorvastatin-acyl-glucuronide [periplasm] + H+ [periplasm] => 2-hydroxy-atorvastatin-acyl-glucuronide [cytosol] + H+ [cytosol]

21. beta-glucuronidase reaction product export 2-hydroxy-atorvastatin-acid / ortho-hydroxy-atorvastatin acid, periplasmatic
   2-hydroxy-atorvastatin-acid / ortho-hydroxy-atorvastatin acid [cytosol] => 2-hydroxy-atorvastatin-acid / ortho-hydroxy-atorvastatin acid [periplasm]

22. 2-hydroxy-atorvastatin-acid / ortho-hydroxy-atorvastatin acid diffusion extracellular to periplasm
   2-hydroxy-atorvastatin-acid / ortho-hydroxy-atorvastatin acid [extracellular space] <=> 2-hydroxy-atorvastatin-acid / ortho-hydroxy-atorvastatin acid [periplasm]

23. 2-hydroxy-atorvastatin-lactone-glucuronide diffusion extracellular to periplasm
   2-hydroxy-atorvastatin-lactone-glucuronide [extracellular space] <=> 2-hydroxy-atorvastatin-lactone-glucuronide [periplasm]

24. Glucuronate transport in via proton symport 2-hydroxy-atorvastatin-lactone-glucuronide, periplasmatic
   2-hydroxy-atorvastatin-lactone-glucuronide [periplasm] + H+ [periplasm] => 2-hydroxy-atorvastatin-lactone-glucuronide [cytosol] + H+ [cytosol]

25. beta-glucuronidase reaction product export 2-hydroxy-atorvastatin-lactone / ortho-hydroxy-atorvastatin lactone, periplasmatic
   2-hydroxy-atorvastatin-lactone / ortho-hydroxy-atorvastatin lactone [cytosol] => 2-hydroxy-atorvastatin-lactone / ortho-hydroxy-atorvastatin lactone [periplasm]

26. 2-hydroxy-atorvastatin-lactone / ortho-hydroxy-atorvastatin lactone diffusion extracellular to periplasm
   2-hydroxy-atorvastatin-lactone / ortho-hydroxy-atorvastatin lactone [extracellular space] <=> 2-hydroxy-atorvastatin-lactone / ortho-hydroxy-atorvastatin lactone [periplasm]

27. 2-hydroxy S-ibuprofen-glucuronide diffusion extracellular to periplasm
   2-hydroxy S-ibuprofen-glucuronide [extracellular space] <=> 2-hydroxy S-ibuprofen-glucuronide [periplasm]

28. Glucuronate transport in via proton symport (in),2-hydroxy S-ibuprofen-glucuronide, periplasmatic
   2-hydroxy S-ibuprofen-glucuronide [periplasm] + H+ [periplasm] => 2-hydroxy S-ibuprofen-glucuronide [cytosol] + H+ [cytosol]

29. beta-glucuronidase reaction product export,2-hydroxy-S-ibuprofen, periplasmatic
   2-hydroxy-S-ibuprofen [cytosol] => 2-hydroxy-S-ibuprofen [periplasm]

30. 2-hydroxy-S-ibuprofen diffusion extracellular to periplasm
   2-hydroxy-S-ibuprofen [extracellular space] <=> 2-hydroxy-S-ibuprofen [periplasm]

31. 2-Oxobutanoate diffusion extracellular to periplasm
   2-Oxobutanoate [extracellular space] <=> 2-Oxobutanoate [periplasm]

32. 2-Oxobutanoate transport via proton symport, reversible, periplasmatic
   2-Oxobutanoate [periplasm] + H+ [periplasm] <=> 2-Oxobutanoate [cytosol] + H+ [cytosol]

33. 2-Hydroxy Carbamazepine Glucuronide diffusion extracellular to periplasm
   2-Hydroxy Carbamazepine Glucuronide [extracellular space] <=> 2-Hydroxy Carbamazepine Glucuronide [periplasm]

34. Glucuronate transport in via proton symport 2-Hydroxy Carbamazepine Glucuronide, periplasmatic
   2-Hydroxy Carbamazepine Glucuronide [periplasm] + H+ [periplasm] => 2-Hydroxy Carbamazepine Glucuronide [cytosol] + H+ [cytosol]

35. beta-glucuronidase reaction product export 2-Hydroxycarbamazepine, periplasmatic
   2-Hydroxycarbamazepine [cytosol] => 2-Hydroxycarbamazepine [periplasm]

36. 2-Hydroxycarbamazepine diffusion extracellular to periplasm
   2-Hydroxycarbamazepine [extracellular space] <=> 2-Hydroxycarbamazepine [periplasm]

37. 2-Hydroxymetronidazole Glucuronide diffusion extracellular to periplasm
   2-Hydroxymetronidazole Glucuronide [extracellular space] <=> 2-Hydroxymetronidazole Glucuronide [periplasm]

38. Glucuronate transport in via proton symport 2-Hydroxymetronidazole Glucuronide, periplasmatic
   2-Hydroxymetronidazole Glucuronide [periplasm] + H+ [periplasm] => 2-Hydroxymetronidazole Glucuronide [cytosol] + H+ [cytosol]

39. beta-glucuronidase reaction product export 2-Hydroxymetronidazole, periplasmatic
   2-Hydroxymetronidazole [cytosol] => 2-Hydroxymetronidazole [periplasm]

40. 2-Hydroxymetronidazole diffusion extracellular to periplasm
   2-Hydroxymetronidazole [extracellular space] <=> 2-Hydroxymetronidazole [periplasm]

41. L-dopa diffusion extracellular to periplasm
   L-dopa [extracellular space] <=> L-dopa [periplasm]

42. L-Dopa/Dopamine antiport, periplasmatic
   L-dopa [periplasm] + Dopamine [cytosol] <=> L-dopa [cytosol] + Dopamine [periplasm]

43. Dopamine diffusion extracellular to periplasm
   Dopamine [extracellular space] <=> Dopamine [periplasm]

44. 3-hydroxy S-ibuprofen-glucuronide diffusion extracellular to periplasm
   3-hydroxy S-ibuprofen-glucuronide [extracellular space] <=> 3-hydroxy S-ibuprofen-glucuronide [periplasm]

45. Glucuronate transport in via proton symport (in),3-hydroxy S-ibuprofen-glucuronide, periplasmatic
   3-hydroxy S-ibuprofen-glucuronide [periplasm] + H+ [periplasm] => 3-hydroxy S-ibuprofen-glucuronide [cytosol] + H+ [cytosol]

46. beta-glucuronidase reaction product export,3-hydroxy S-ibuprofen, periplasmatic
   3-hydroxy S-ibuprofen [cytosol] => 3-hydroxy S-ibuprofen [periplasm]

47. 3-hydroxy S-ibuprofen diffusion extracellular to periplasm
   3-hydroxy S-ibuprofen [extracellular space] <=> 3-hydroxy S-ibuprofen [periplasm]

48. beta-glucuronidase reaction product export 3-methoxy-acetaminophen, periplasmatic
   3-methoxy-acetaminophen [cytosol] => 3-methoxy-acetaminophen [periplasm]

49. 3-methoxy-acetaminophen diffusion extracellular to periplasm
   3-methoxy-acetaminophen [extracellular space] <=> 3-methoxy-acetaminophen [periplasm]

50. 3-Hydroxy Carbamazepine Glucuronide diffusion extracellular to periplasm
   3-Hydroxy Carbamazepine Glucuronide [extracellular space] <=> 3-Hydroxy Carbamazepine Glucuronide [periplasm]

51. Glucuronate transport in via proton symport 3-Hydroxy Carbamazepine Glucuronide, periplasmatic
   3-Hydroxy Carbamazepine Glucuronide [periplasm] + H+ [periplasm] => 3-Hydroxy Carbamazepine Glucuronide [cytosol] + H+ [cytosol]

52. beta-glucuronidase reaction product export 3-Hydroxycarbamazepine, periplasmatic
   3-Hydroxycarbamazepine [cytosol] => 3-Hydroxycarbamazepine [periplasm]

53. 3-Hydroxycarbamazepine diffusion extracellular to periplasm
   3-Hydroxycarbamazepine [extracellular space] <=> 3-Hydroxycarbamazepine [periplasm]

54. 3-Hydroxydesloratadine Glucuronide diffusion extracellular to periplasm
   3-Hydroxydesloratadine Glucuronide [extracellular space] <=> 3-Hydroxydesloratadine Glucuronide [periplasm]

55. Glucuronate transport in via proton symport 3-Hydroxydesloratadine Glucuronide, periplasmatic
   3-Hydroxydesloratadine Glucuronide [periplasm] + H+ [periplasm] => 3-Hydroxydesloratadine Glucuronide [cytosol] + H+ [cytosol]

56. beta-glucuronidase reaction product export 3-Hydroxydesloratadine, periplasmatic
   3-Hydroxydesloratadine [cytosol] => 3-Hydroxydesloratadine [periplasm]

57. 3-Hydroxydesloratadine diffusion extracellular to periplasm
   3-Hydroxydesloratadine [extracellular space] <=> 3-Hydroxydesloratadine [periplasm]

58. 3-Hydroxy N-Desethylamiodarone Glucuronide (3-Hydroxy_MDEA_Glc) (M15) diffusion extracellular to periplasm
   3-Hydroxy N-Desethylamiodarone Glucuronide (3-Hydroxy_MDEA_Glc) (M15) [extracellular space] <=> 3-Hydroxy N-Desethylamiodarone Glucuronide (3-Hydroxy_MDEA_Glc) (M15) [periplasm]

59. Glucuronate transport in via proton symport 3-Hydroxy N-Desethylamiodarone Glucuronide (3-Hydroxy_MDEA_Glc) (M15), periplasmatic
   3-Hydroxy N-Desethylamiodarone Glucuronide (3-Hydroxy_MDEA_Glc) (M15) [periplasm] + H+ [periplasm] => 3-Hydroxy N-Desethylamiodarone Glucuronide (3-Hydroxy_MDEA_Glc) (M15) [cytosol] + H+ [cytosol]

60. beta-glucuronidase reaction product export 3-Hydroxy N-Desethylamiodarone (3-Hydroxy_MDEA) (M8), periplasmatic
   3-Hydroxy N-Desethylamiodarone (3-Hydroxy_MDEA) (M8) [cytosol] => 3-Hydroxy N-Desethylamiodarone (3-Hydroxy_MDEA) (M8) [periplasm]

61. 3-Hydroxy N-Desethylamiodarone (3-Hydroxy_MDEA) (M8) diffusion extracellular to periplasm
   3-Hydroxy N-Desethylamiodarone (3-Hydroxy_MDEA) (M8) [extracellular space] <=> 3-Hydroxy N-Desethylamiodarone (3-Hydroxy_MDEA) (M8) [periplasm]

62. 3-Hydroxymorphinan O-Glucuronide diffusion extracellular to periplasm
   3-Hydroxymorphinan O-Glucuronide [extracellular space] <=> 3-Hydroxymorphinan O-Glucuronide [periplasm]

63. Glucuronate transport in via proton symport 3-Hydroxymorphinan O-Glucuronide, periplasmatic
   3-Hydroxymorphinan O-Glucuronide [periplasm] + H+ [periplasm] => 3-Hydroxymorphinan O-Glucuronide [cytosol] + H+ [cytosol]

64. beta-glucuronidase reaction product export 3-Hydroxymorphinan, periplasmatic
   3-Hydroxymorphinan [cytosol] => 3-Hydroxymorphinan [periplasm]

65. 3-Hydroxymorphinan diffusion extracellular to periplasm
   3-Hydroxymorphinan [extracellular space] <=> 3-Hydroxymorphinan [periplasm]

66. 4-Aminobutanoate diffusion extracellular to periplasm
   4-Aminobutanoate [extracellular space] <=> 4-Aminobutanoate [periplasm]

67. 4-aminobutyrate reversible transport in via proton symport, irreversible, periplasmatic
   4-Aminobutanoate [periplasm] + H+ [periplasm] => 4-Aminobutanoate [cytosol] + H+ [cytosol]

68. 4-aminobutyrate/glutamate antiport, periplasmatic
   4-Aminobutanoate [cytosol] + L-glutamate [periplasm] <=> 4-Aminobutanoate [periplasm] + L-glutamate [cytosol]

69. 4-Aminobenzoate diffusion extracellular to periplasm
   4-Aminobenzoate [extracellular space] <=> 4-Aminobenzoate [periplasm]

70. 4-aminobenzoic acid transport via proton symport, periplasmatic
   4-Aminobenzoate [periplasm] + H+ [periplasm] => 4-Aminobenzoate [cytosol] + H+ [cytosol]

71. 4-Dehydroxytempol 1-O-Glucuronide diffusion extracellular to periplasm
   4-Dehydroxytempol 1-O-Glucuronide [extracellular space] <=> 4-Dehydroxytempol 1-O-Glucuronide [periplasm]

72. Glucuronate transport in via proton symport 4-Dehydroxytempol 1-O-Glucuronide, periplasmatic
   4-Dehydroxytempol 1-O-Glucuronide [periplasm] + H+ [periplasm] => 4-Dehydroxytempol 1-O-Glucuronide [cytosol] + H+ [cytosol]

73. beta-glucuronidase reaction product export 4-Dehydroxytempol, periplasmatic
   4-Dehydroxytempol [cytosol] => 4-Dehydroxytempol [periplasm]

74. 4-Dehydroxytempol diffusion extracellular to periplasm
   4-Dehydroxytempol [extracellular space] <=> 4-Dehydroxytempol [periplasm]

75. 4-OH-midazolam-glucuronide diffusion extracellular to periplasm
   4-OH-midazolam-glucuronide [extracellular space] <=> 4-OH-midazolam-glucuronide [periplasm]

76. Glucuronate transport in via proton symport 4-OH-midazolam-glucuronide, periplasmatic
   4-OH-midazolam-glucuronide [periplasm] + H+ [periplasm] => 4-OH-midazolam-glucuronide [cytosol] + H+ [cytosol]

77. beta-glucuronidase reaction product export 4-OH-midazolam, periplasmatic
   4-OH-midazolam [cytosol] => 4-OH-midazolam [periplasm]

78. 4-OH-midazolam diffusion extracellular to periplasm
   4-OH-midazolam [extracellular space] <=> 4-OH-midazolam [periplasm]

79. 4-Hydroxydiclofenac Glucuronide diffusion extracellular to periplasm
   4-Hydroxydiclofenac Glucuronide [extracellular space] <=> 4-Hydroxydiclofenac Glucuronide [periplasm]

80. Glucuronate transport in via proton symport 4-Hydroxydiclofenac Glucuronide, periplasmatic
   4-Hydroxydiclofenac Glucuronide [periplasm] + H+ [periplasm] => 4-Hydroxydiclofenac Glucuronide [cytosol] + H+ [cytosol]

81. beta-glucuronidase reaction product export 4-Hydroxydiclofenac, periplasmatic
   4-Hydroxydiclofenac [cytosol] => 4-Hydroxydiclofenac [periplasm]

82. 4-Hydroxydiclofenac diffusion extracellular to periplasm
   4-Hydroxydiclofenac [extracellular space] <=> 4-Hydroxydiclofenac [periplasm]

83. 4-Hydroxybenzyl Ketoprofen Glucuronide diffusion extracellular to periplasm
   4-Hydroxybenzyl Ketoprofen Glucuronide [extracellular space] <=> 4-Hydroxybenzyl Ketoprofen Glucuronide [periplasm]

84. Glucuronate transport in via proton symport 4-Hydroxybenzyl Ketoprofen Glucuronide, periplasmatic
   4-Hydroxybenzyl Ketoprofen Glucuronide [periplasm] + H+ [periplasm] => 4-Hydroxybenzyl Ketoprofen Glucuronide [cytosol] + H+ [cytosol]

85. beta-glucuronidase reaction product export 4-Hydroxybenzyl Ketoprofen, periplasmatic
   4-Hydroxybenzyl Ketoprofen [cytosol] => 4-Hydroxybenzyl Ketoprofen [periplasm]

86. 4-Hydroxybenzyl Ketoprofen diffusion extracellular to periplasm
   4-Hydroxybenzyl Ketoprofen [extracellular space] <=> 4-Hydroxybenzyl Ketoprofen [periplasm]

87. 4-Hydroxy Levamisole Glucuronide diffusion extracellular to periplasm
   4-Hydroxy Levamisole Glucuronide [extracellular space] <=> 4-Hydroxy Levamisole Glucuronide [periplasm]

88. Glucuronate transport in via proton symport 4-Hydroxy Levamisole Glucuronide, periplasmatic
   4-Hydroxy Levamisole Glucuronide [periplasm] + H+ [periplasm] => 4-Hydroxy Levamisole Glucuronide [cytosol] + H+ [cytosol]

89. beta-glucuronidase reaction product export 4-Hydroxy Levamisole (M1), periplasmatic
   4-Hydroxy Levamisole (M1) [cytosol] => 4-Hydroxy Levamisole (M1) [periplasm]

90. 4-Hydroxy Levamisole (M1) diffusion extracellular to periplasm
   4-Hydroxy Levamisole (M1) [extracellular space] <=> 4-Hydroxy Levamisole (M1) [periplasm]

91. 4-Hydroxymethamphetamine Glucuronide diffusion extracellular to periplasm
   4-Hydroxymethamphetamine Glucuronide [extracellular space] <=> 4-Hydroxymethamphetamine Glucuronide [periplasm]

92. Glucuronate transport in via proton symport 4-Hydroxymethamphetamine Glucuronide, periplasmatic
   4-Hydroxymethamphetamine Glucuronide [periplasm] + H+ [periplasm] => 4-Hydroxymethamphetamine Glucuronide [cytosol] + H+ [cytosol]

93. beta-glucuronidase reaction product export 4-Hydroxymethamphetamine, periplasmatic
   4-Hydroxymethamphetamine [cytosol] => 4-Hydroxymethamphetamine [periplasm]

94. 4-Hydroxymethamphetamine diffusion extracellular to periplasm
   4-Hydroxymethamphetamine [extracellular space] <=> 4-Hydroxymethamphetamine [periplasm]

95. 4-Hydroxypropranolol Glucuronide diffusion extracellular to periplasm
   4-Hydroxypropranolol Glucuronide [extracellular space] <=> 4-Hydroxypropranolol Glucuronide [periplasm]

96. Glucuronate transport in via proton symport 4-Hydroxypropranolol Glucuronide, periplasmatic
   4-Hydroxypropranolol Glucuronide [periplasm] + H+ [periplasm] => 4-Hydroxypropranolol Glucuronide [cytosol] + H+ [cytosol]

97. beta-glucuronidase reaction product export 4-Hydroxypropanolol, periplasmatic
   4-Hydroxypropanolol [cytosol] => 4-Hydroxypropanolol [periplasm]

98. 4-Hydroxypropanolol diffusion extracellular to periplasm
   4-Hydroxypropanolol [extracellular space] <=> 4-Hydroxypropanolol [periplasm]

99. 4-Hydroxy Triazolam Glucuronide diffusion extracellular to periplasm
   4-Hydroxy Triazolam Glucuronide [extracellular space] <=> 4-Hydroxy Triazolam Glucuronide [periplasm]

100. Glucuronate transport in via proton symport 4-Hydroxy Triazolam Glucuronide, periplasmatic
   4-Hydroxy Triazolam Glucuronide [periplasm] + H+ [periplasm] => 4-Hydroxy Triazolam Glucuronide [cytosol] + H+ [cytosol]

101. beta-glucuronidase reaction product export 4-Hydroxytriazolam, periplasmatic
   4-Hydroxytriazolam [cytosol] => 4-Hydroxytriazolam [periplasm]

102. 4-Hydroxytriazolam diffusion extracellular to periplasm
   4-Hydroxytriazolam [extracellular space] <=> 4-Hydroxytriazolam [periplasm]

103. 4-Hydroxyvoriconazole Glucuronide diffusion extracellular to periplasm
   4-Hydroxyvoriconazole Glucuronide [extracellular space] <=> 4-Hydroxyvoriconazole Glucuronide [periplasm]

104. Glucuronate transport in via proton symport 4-Hydroxyvoriconazole Glucuronide, periplasmatic
   4-Hydroxyvoriconazole Glucuronide [periplasm] + H+ [periplasm] => 4-Hydroxyvoriconazole Glucuronide [cytosol] + H+ [cytosol]

105. beta-glucuronidase reaction product export 4-Hydroxyvoriconazole, periplasmatic
   4-Hydroxyvoriconazole [cytosol] => 4-Hydroxyvoriconazole [periplasm]

106. 4-Hydroxyvoriconazole diffusion extracellular to periplasm
   4-Hydroxyvoriconazole [extracellular space] <=> 4-Hydroxyvoriconazole [periplasm]

107. 5-aminosalicylic acid (Mesalamine) diffusion extracellular to periplasm
   5-Aminosalicylic Acid (Mesalamine) [extracellular space] <=> 5-Aminosalicylic Acid (Mesalamine) [periplasm]

108. 5-aminosalicylic acid permease, periplasmatic
   5-Aminosalicylic Acid (Mesalamine) [periplasm] <=> 5-Aminosalicylic Acid (Mesalamine) [cytosol]

109. 5-Fluorouracil diffusion extracellular to periplasm
   5-Fluorouracil [extracellular space] <=> 5-Fluorouracil [periplasm]

110. 5-Fluorouracil transport via Faciliated Diffusion, periplasmatic
   5-Fluorouracil [periplasm] <=> 5-Fluorouracil [cytosol]

111. 5-Methyltetrahydrofolate diffusion extracellular to periplasm
   5-Methyltetrahydrofolate [extracellular space] <=> 5-Methyltetrahydrofolate [periplasm]

112. 5-hydroxy-fluvastatin-glucuronide diffusion extracellular to periplasm
   5-hydroxy-fluvastatin-glucuronide [extracellular space] <=> 5-hydroxy-fluvastatin-glucuronide [periplasm]

113. Glucuronate transport in via proton symport 5-hydroxy-fluvastatin-glucuronide, periplasmatic
   5-hydroxy-fluvastatin-glucuronide [periplasm] + H+ [periplasm] => 5-hydroxy-fluvastatin-glucuronide [cytosol] + H+ [cytosol]

114. beta-glucuronidase reaction product export 5-hydroxy-fluvastatin, periplasmatic
   5-hydroxy-fluvastatin [cytosol] => 5-hydroxy-fluvastatin [periplasm]

115. 5-hydroxy-fluvastatin diffusion extracellular to periplasm
   5-hydroxy-fluvastatin [extracellular space] <=> 5-hydroxy-fluvastatin [periplasm]

116. 5-Hydroxy-Sulfapyridine-O-Glucuronide diffusion extracellular to periplasm
   5-Hydroxy-Sulfapyridine-O-Glucuronide [extracellular space] <=> 5-Hydroxy-Sulfapyridine-O-Glucuronide [periplasm]

117. Glucuronate transport in via proton symport 5-Hydroxy-Sulfapyridine-O-Glucuronide, periplasmatic
   5-Hydroxy-Sulfapyridine-O-Glucuronide [periplasm] + H+ [periplasm] => 5-Hydroxy-Sulfapyridine-O-Glucuronide [cytosol] + H+ [cytosol]

118. beta-glucuronidase reaction product export 5-Hydroxy-Sulfapyridine, periplasmatic
   5-Hydroxy-Sulfapyridine [cytosol] => 5-Hydroxy-Sulfapyridine [periplasm]

119. 5-Hydroxy-Sulfapyridine diffusion extracellular to periplasm
   5-Hydroxy-Sulfapyridine [extracellular space] <=> 5-Hydroxy-Sulfapyridine [periplasm]

120. 6-beta-OH-gliclazide-glucuronide diffusion extracellular to periplasm
   6-beta-OH-gliclazide-glucuronide [extracellular space] <=> 6-beta-OH-gliclazide-glucuronide [periplasm]

121. Glucuronate transport in via proton symport 6-beta-OH-gliclazide-glucuronide, periplasmatic
   6-beta-OH-gliclazide-glucuronide [periplasm] + H+ [periplasm] => 6-beta-OH-gliclazide-glucuronide [cytosol] + H+ [cytosol]

122. beta-glucuronidase reaction product export 6-beta-OH-gliclazide, periplasmatic
   6-beta-OH-gliclazide [cytosol] => 6-beta-OH-gliclazide [periplasm]

123. 6-beta-OH-gliclazide diffusion extracellular to periplasm
   6-beta-OH-gliclazide [extracellular space] <=> 6-beta-OH-gliclazide [periplasm]

124. 6-hydroxy-fluvastatin-glucuronide diffusion extracellular to periplasm
   6-hydroxy-fluvastatin-glucuronide [extracellular space] <=> 6-hydroxy-fluvastatin-glucuronide [periplasm]

125. Glucuronate transport in via proton symport 6-hydroxy-fluvastatin-glucuronide, periplasmatic
   6-hydroxy-fluvastatin-glucuronide [periplasm] + H+ [periplasm] => 6-hydroxy-fluvastatin-glucuronide [cytosol] + H+ [cytosol]

126. beta-glucuronidase reaction product export 6-hydroxy-fluvastatin, periplasmatic
   6-hydroxy-fluvastatin [cytosol] => 6-hydroxy-fluvastatin [periplasm]

127. 6-hydroxy-fluvastatin diffusion extracellular to periplasm
   6-hydroxy-fluvastatin [extracellular space] <=> 6-hydroxy-fluvastatin [periplasm]

128. 7-Aminoclonazepam diffusion extracellular to periplasm
   7-Aminoclonazepam [extracellular space] <=> 7-Aminoclonazepam [periplasm]

129. 7-beta-OH-gliclazide-glucuronide diffusion extracellular to periplasm
   7-beta-OH-gliclazide-glucuronide [extracellular space] <=> 7-beta-OH-gliclazide-glucuronide [periplasm]

130. Glucuronate transport in via proton symport (in),7-beta-OH-gliclazide-glucuronide, periplasmatic
   7-beta-OH-gliclazide-glucuronide [periplasm] + H+ [periplasm] => 7-beta-OH-gliclazide-glucuronide [cytosol] + H+ [cytosol]

131. beta-glucuronidase reaction product export,7-beta-OH-gliclazide, periplasmatic
   7-beta-OH-gliclazide [cytosol] => 7-beta-OH-gliclazide [periplasm]

132. 7-beta-OH-gliclazide diffusion extracellular to periplasm
   7-beta-OH-gliclazide [extracellular space] <=> 7-beta-OH-gliclazide [periplasm]

133. 7-Dehydrochenodeoxycholate diffusion extracellular to periplasm
   7-Dehydrochenodeoxycholate [extracellular space] <=> 7-Dehydrochenodeoxycholate [periplasm]

134. 3alpha,12alpha-Dihydroxy-7-oxo-5beta-cholanate diffusion extracellular to periplasm
   3alpha,12alpha-Dihydroxy-7-oxo-5beta-cholanate [extracellular space] <=> 3alpha,12alpha-Dihydroxy-7-oxo-5beta-cholanate [periplasm]

135. Bile acid transport, 7-Dehydrocholate, periplasmatic
   3alpha,12alpha-Dihydroxy-7-oxo-5beta-cholanate [periplasm] + H+ [periplasm] <=> 3alpha,12alpha-Dihydroxy-7-oxo-5beta-cholanate [cytosol] + H+ [cytosol]

136. 7-hydroxy-Efavirenz Glucuronide diffusion extracellular to periplasm
   7-hydroxy-Efavirenz Glucuronide [extracellular space] <=> 7-hydroxy-Efavirenz Glucuronide [periplasm]

137. Glucuronate transport in via proton symport 7-hydroxy-Efavirenz Glucuronide, periplasmatic
   7-hydroxy-Efavirenz Glucuronide [periplasm] + H+ [periplasm] => 7-hydroxy-Efavirenz Glucuronide [cytosol] + H+ [cytosol]

138. beta-glucuronidase reaction product export 7-hydroxy-Efavirenz, periplasmatic
   7-hydroxy-Efavirenz [cytosol] => 7-hydroxy-Efavirenz [periplasm]

139. 7-hydroxy-Efavirenz diffusion extracellular to periplasm
   7-hydroxy-Efavirenz [extracellular space] <=> 7-hydroxy-Efavirenz [periplasm]

140. 8,14-Dihydroxyefavirenz Glucuronide diffusion extracellular to periplasm
   8,14-Dihydroxyefavirenz Glucuronide [extracellular space] <=> 8,14-Dihydroxyefavirenz Glucuronide [periplasm]

141. Glucuronate transport in via proton symport 8 14-Dihydroxyefavirenz Glucuronide, periplasmatic
   8,14-Dihydroxyefavirenz Glucuronide [periplasm] + H+ [periplasm] => 8,14-Dihydroxyefavirenz Glucuronide [cytosol] + H+ [cytosol]

142. beta-glucuronidase reaction product export 8 14-Dihydroxyefavirenz, periplasmatic
   8,14-Dihydroxyefavirenz [cytosol] => 8,14-Dihydroxyefavirenz [periplasm]

143. 8,14-Dihydroxyefavirenz diffusion extracellular to periplasm
   8,14-Dihydroxyefavirenz [extracellular space] <=> 8,14-Dihydroxyefavirenz [periplasm]

144. 8-hydroxy-Efavirenz Glucuronide diffusion extracellular to periplasm
   8-hydroxy-Efavirenz Glucuronide [extracellular space] <=> 8-hydroxy-Efavirenz Glucuronide [periplasm]

145. Glucuronate transport in via proton symport 8-hydroxy-Efavirenz Glucuronide, periplasmatic
   8-hydroxy-Efavirenz Glucuronide [periplasm] + H+ [periplasm] => 8-hydroxy-Efavirenz Glucuronide [cytosol] + H+ [cytosol]

146. beta-glucuronidase reaction product export 8-hydroxy-Efavirenz, periplasmatic
   8-hydroxy-Efavirenz [cytosol] => 8-hydroxy-Efavirenz [periplasm]

147. 8-hydroxy-Efavirenz diffusion extracellular to periplasm
   8-hydroxy-Efavirenz [extracellular space] <=> 8-hydroxy-Efavirenz [periplasm]

148. N-Acetyl-5-Aminosalicylic Acid permease, periplasmatic
   N-Acetyl-5-Aminosalicylic Acid [cytosol] <=> N-Acetyl-5-Aminosalicylic Acid [periplasm]

149. N-Acetyl-5-Aminosalicylic Acid diffusion extracellular to periplasm
   N-Acetyl-5-Aminosalicylic Acid [extracellular space] <=> N-Acetyl-5-Aminosalicylic Acid [periplasm]

150. acetoacetate diffusion extracellular to periplasm
   Acetoacetate [extracellular space] <=> Acetoacetate [periplasm]

151. Acetoacetate Transport via Proton Symport, periplasmatic
   Acetoacetate [periplasm] + H+ [periplasm] <=> Acetoacetate [cytosol] + H+ [cytosol]

152. acetaldehyde diffusion extracellular to periplasm
   Acetaldehyde [extracellular space] <=> Acetaldehyde [periplasm]

153. Acetaldehyde Reversible Transport, periplasmatic
   Acetaldehyde [periplasm] <=> Acetaldehyde [cytosol]

154. N-acetyl-D-glucosamine diffusion extracellular to periplasm
   N-acetyl-D-glucosamine [extracellular space] <=> N-acetyl-D-glucosamine [periplasm]

155. N-Acetyl-D-glucosamine transport via PEP:Pyr PTS, periplasmatic
   N-acetyl-D-glucosamine [periplasm] + Phosphoenolpyruvate [cytosol] => N-acetyl-D-glucosamine 6-phosphate(2-) [cytosol] + Pyruvate [cytosol]

156. N-Acetylisoniazid permease, periplasmatic
   N-Acetylisoniazid [cytosol] <=> N-Acetylisoniazid [periplasm]

157. N-Acetylisoniazid diffusion extracellular to periplasm
   N-Acetylisoniazid [extracellular space] <=> N-Acetylisoniazid [periplasm]

158. Acetaminophen glucuronide diffusion extracellular to periplasm
   Acetaminophen glucuronide [extracellular space] <=> Acetaminophen glucuronide [periplasm]

159. Glucuronate transport in via proton symport Acetaminophen glucuronide, periplasmatic
   Acetaminophen glucuronide [periplasm] + H+ [periplasm] => Acetaminophen glucuronide [cytosol] + H+ [cytosol]

160. Acetaminophen Glucuronide diffusion extracellular to periplasm
   Acetaminophen Glucuronide [extracellular space] <=> Acetaminophen Glucuronide [periplasm]

161. Glucuronate transport in via proton symport Acetaminophen Glucuronide, periplasmatic
   Acetaminophen Glucuronide [periplasm] + H+ [periplasm] => Acetaminophen Glucuronide [cytosol] + H+ [cytosol]

162. beta-glucuronidase reaction product export Acetaminophen, periplasmatic
   acetaminophen/ paracetamol [cytosol] => acetaminophen/ paracetamol [periplasm]

163. acetaminophen/ paracetamol diffusion extracellular to periplasm
   acetaminophen/ paracetamol [extracellular space] <=> acetaminophen/ paracetamol [periplasm]

164. Acetyl 4-Aminobenzoylglycine Glucuronide diffusion extracellular to periplasm
   Acetyl 4-Aminobenzoylglycine Glucuronide [extracellular space] <=> Acetyl 4-Aminobenzoylglycine Glucuronide [periplasm]

165. Glucuronate transport in via proton symport Acetyl 4-Aminobenzoylglycine Glucuronide, periplasmatic
   Acetyl 4-Aminobenzoylglycine Glucuronide [periplasm] + H+ [periplasm] => Acetyl 4-Aminobenzoylglycine Glucuronide [cytosol] + H+ [cytosol]

166. beta-glucuronidase reaction product export Acetyl 4-Aminobenzoylglycine, periplasmatic
   Acetyl 4-Aminobenzoylglycine [cytosol] => Acetyl 4-Aminobenzoylglycine [periplasm]

167. Acetyl 4-Aminobenzoylglycine diffusion extracellular to periplasm
   Acetyl 4-Aminobenzoylglycine [extracellular space] <=> Acetyl 4-Aminobenzoylglycine [periplasm]

168. acetate diffusion extracellular to periplasm
   Acetate [extracellular space] <=> Acetate [periplasm]

169. acetate transporter, periplasmatic
   Acetate [periplasm] <=> Acetate [cytosol]

170. Adenosine diffusion extracellular to periplasm
   Adenosine [extracellular space] <=> Adenosine [periplasm]

171. Adenosine Transport Cnt3, periplasmatic
   Adenosine [periplasm] + H+ [periplasm] <=> Adenosine [cytosol] + H+ [cytosol]

172. Adenosylcobalamin diffusion extracellular to periplasm
   Adenosylcobalamin [extracellular space] <=> Adenosylcobalamin [periplasm]

173. Adenosylcobalamin transport via ABC system, periplasmatic
   Adenosylcobalamin [periplasm] + ATP [cytosol] + H2O [cytosol] => Adenosylcobalamin [cytosol] + ADP [cytosol] + H+ [cytosol] + phosphate [cytosol]

174. Release of B12 by SIMPle Diffusion, periplasmatic
   Adenosylcobalamin [cytosol] => Adenosylcobalamin [periplasm]

175. 2-Oxoglutarate diffusion extracellular to periplasm
   2-Oxoglutarate [extracellular space] <=> 2-Oxoglutarate [periplasm]

176. 2-oxoglutarate reversible transport via symport, periplasmatic
   2-Oxoglutarate [periplasm] + H+ [periplasm] <=> 2-Oxoglutarate [cytosol] + H+ [cytosol]

177. L-alanyl-L-aspartate diffusion extracellular to periplasm
   L-alanyl-L-aspartate [extracellular space] <=> L-alanyl-L-aspartate [periplasm]

178. L-alanyl-L-aspartate transport via ABC system, periplasmatic
   L-alanyl-L-aspartate [periplasm] + ATP [cytosol] + H2O [cytosol] => ADP [cytosol] + L-alanyl-L-aspartate [cytosol] + H+ [cytosol] + phosphate [cytosol]

179. L-alanyl-L-glutamine diffusion extracellular to periplasm
   L-alanyl-L-glutamine [extracellular space] <=> L-alanyl-L-glutamine [periplasm]

180. L-alanyl-L-glutamine transport via ABC system, periplasmatic
   L-alanyl-L-glutamine [periplasm] + ATP [cytosol] + H2O [cytosol] => ADP [cytosol] + L-alanyl-L-glutamine [cytosol] + H+ [cytosol] + phosphate [cytosol]

181. L-alanyl-L-glutamate diffusion extracellular to periplasm
   L-alanyl-L-glutamate [extracellular space] <=> L-alanyl-L-glutamate [periplasm]

182. L-alanyl-L-glutamate transport via ABC system, periplasmatic
   L-alanyl-L-glutamate [periplasm] + ATP [cytosol] + H2O [cytosol] => ADP [cytosol] + L-alanyl-L-glutamate [cytosol] + H+ [cytosol] + phosphate [cytosol]

183. L-alanylglycine diffusion extracellular to periplasm
   L-alanylglycine [extracellular space] <=> L-alanylglycine [periplasm]

184. L-alanylglycine transport via ABC system, periplasmatic
   L-alanylglycine [periplasm] + ATP [cytosol] + H2O [cytosol] => ADP [cytosol] + L-alanylglycine [cytosol] + H+ [cytosol] + phosphate [cytosol]

185. L-alanyl-L-histidine diffusion extracellular to periplasm
   L-alanyl-L-histidine [extracellular space] <=> L-alanyl-L-histidine [periplasm]

186. L-alanyl-L-histidine transport via ABC system, periplasmatic
   L-alanyl-L-histidine [periplasm] + ATP [cytosol] + H2O [cytosol] => ADP [cytosol] + L-alanyl-L-histidine [cytosol] + H+ [cytosol] + phosphate [cytosol]

187. L-alanyl-L-leucine diffusion extracellular to periplasm
   L-alanyl-L-leucine [extracellular space] <=> L-alanyl-L-leucine [periplasm]

188. L-alanyl-L-leucine transport via ABC system, periplasmatic
   L-alanyl-L-leucine [periplasm] + ATP [cytosol] + H2O [cytosol] => ADP [cytosol] + L-alanyl-L-leucine [cytosol] + H+ [cytosol] + phosphate [cytosol]

189. L-alanyl-L-threonine diffusion extracellular to periplasm
   L-alanyl-L-threonine [extracellular space] <=> L-alanyl-L-threonine [periplasm]

190. L-alanyl-L-threonine transport via ABC system, periplasmatic
   L-alanyl-L-threonine [periplasm] + ATP [cytosol] + H2O [cytosol] => ADP [cytosol] + L-alanyl-L-threonine [cytosol] + H+ [cytosol] + phosphate [cytosol]

191. D-alanine diffusion extracellular to periplasm
   D-alanine [extracellular space] <=> D-alanine [periplasm]

192. D-Alanine Transport via Proton Symport, periplasmatic
   D-alanine [periplasm] + H+ [periplasm] <=> D-alanine [cytosol] + H+ [cytosol]

193. L-alanine diffusion extracellular to periplasm
   L-alanine [extracellular space] <=> L-alanine [periplasm]

194. Transport of Alanine via Pat4, periplasmatic
   L-alanine [periplasm] <=> L-alanine [cytosol]

195. L-alanine transport in via proton symport, periplasmatic
   L-alanine [periplasm] + H+ [periplasm] => L-alanine [cytosol] + H+ [cytosol]

196. Allantoin diffusion extracellular to periplasm
   Allantoin [extracellular space] <=> Allantoin [periplasm]

197. Allatoin transport in via proton symport, periplasmatic
   Allantoin [periplasm] + H+ [periplasm] <=> Allantoin [cytosol] + H+ [cytosol]

198. 4-Hydroxyalprazolam Glucuronide diffusion extracellular to periplasm
   4-Hydroxyalprazolam Glucuronide [extracellular space] <=> 4-Hydroxyalprazolam Glucuronide [periplasm]

199. Glucuronate transport in via proton symport 4-Hydroxyalprazolam Glucuronide, periplasmatic
   4-Hydroxyalprazolam Glucuronide [periplasm] + H+ [periplasm] => 4-Hydroxyalprazolam Glucuronide [cytosol] + H+ [cytosol]

200. beta-glucuronidase reaction product export 4-Hydroxyalprazolam, periplasmatic
   4-Hydroxyalprazolam [cytosol] => 4-Hydroxyalprazolam [periplasm]

201. 4-Hydroxyalprazolam diffusion extracellular to periplasm
   4-Hydroxyalprazolam [extracellular space] <=> 4-Hydroxyalprazolam [periplasm]

202. Alpha-Hydroxyalprazolam Glucuronide diffusion extracellular to periplasm
   Alpha-Hydroxyalprazolam Glucuronide [extracellular space] <=> Alpha-Hydroxyalprazolam Glucuronide [periplasm]

203. Glucuronate transport in via proton symport Alpha-Hydroxyalprazolam Glucuronide, periplasmatic
   Alpha-Hydroxyalprazolam Glucuronide [periplasm] + H+ [periplasm] => Alpha-Hydroxyalprazolam Glucuronide [cytosol] + H+ [cytosol]

204. beta-glucuronidase reaction product export Alpha-Hydroxyalprazolam, periplasmatic
   Alpha-Hydroxyalprazolam [cytosol] => Alpha-Hydroxyalprazolam [periplasm]

205. Alpha-Hydroxyalprazolam diffusion extracellular to periplasm
   Alpha-Hydroxyalprazolam [extracellular space] <=> Alpha-Hydroxyalprazolam [periplasm]

206. Desmethylalfentanil Glucuronide (AM14 Glucuronide) diffusion extracellular to periplasm
   Desmethylalfentanil Glucuronide (AM14 Glucuronide) [extracellular space] <=> Desmethylalfentanil Glucuronide (AM14 Glucuronide) [periplasm]

207. Glucuronate transport in via proton symport Desmethylalfentanil Glucuronide (AM14 Glucuronide), periplasmatic
   Desmethylalfentanil Glucuronide (AM14 Glucuronide) [periplasm] + H+ [periplasm] => Desmethylalfentanil Glucuronide (AM14 Glucuronide) [cytosol] + H+ [cytosol]

208. beta-glucuronidase reaction product export Desmethylalfentanil (AM14), periplasmatic
   Desmethylalfentanil (AM14) [cytosol] => Desmethylalfentanil (AM14) [periplasm]

209. Desmethylalfentanil (AM14) diffusion extracellular to periplasm
   Desmethylalfentanil (AM14) [extracellular space] <=> Desmethylalfentanil (AM14) [periplasm]

210. beta-glucuronidase reaction product export AM1c (cyclosporine), periplasmatic
   AM1c (cyclosporine) [cytosol] => AM1c (cyclosporine) [periplasm]

211. AM1c (cyclosporine) diffusion extracellular to periplasm
   AM1c (cyclosporine) [extracellular space] <=> AM1c (cyclosporine) [periplasm]

212. AM1c-glucuronide (cyclosporine) diffusion extracellular to periplasm
   AM1c-glucuronide (cyclosporine) [extracellular space] <=> AM1c-glucuronide (cyclosporine) [periplasm]